Path2Models BMID000000142227: Isoquinoline alkaloid biosynthesis
Organism: Salmonella enterica subsp. enterica serovar Javiana str. CFSAN001992
2 reactions and 2 genes.
The model assigns no subsystems; reactions are grouped by the KEGG pathway of their KEGG reaction, so a group may be only a fragment of its pathway. Arrows are two-way because the pipeline did not curate directions.

1. L-tyrosine:2-oxoglutarate aminotransferase, EC 2.6.1.1, 2.6.1.5, 2.6.1.57, 2.6.1.9
   2-oxoglutarate + L-tyrosine zwitterion ⇌ 3-(4-hydroxyphenyl)pyruvate + L-glutamate  (intracellular)
   Genes: CFSAN001992_01065 or CFSAN001992_12640

2. L-Tyrosine:oxygen oxidoreductase (deaminating), EC 1.4.3.2
   H(+) + H2O + dioxygen + L-tyrosine zwitterion ⇌ H(+) + NH4(+) + 3-(4-hydroxyphenyl)pyruvate + hydrogen peroxide  (intracellular)
   Genes: CFSAN001992_01065 or CFSAN001992_12640